EMBL GEMs Subdoligranulum variabile DSM 15176: Methionine Metabolism
Organism: Subdoligranulum variabile DSM 15176
13 reactions and 8 genes.
The model file names no subsystems; reactions are grouped by the subsystem or pathway that their identifiers have in BiGG, VMH, KEGG or MetaCyc, so a group may be only a fragment of its pathway.

- Acetyl-CoA + L-Homoserine ⇌ CoA + O Acetyl L homoserine in the cytosol. Homoserine O trans acetylase (EC 2.3.1.31), encoded by WP_007046970.1.
- Hydrogen sulfide + O Acetyl L homoserine → Acetate + H+ + L-Homocysteine in the cytosol. O acetylhomoserine  thiol  lyase (EC 2.5.1.49), encoded by WP_007046969.1.
- S-Adenosyl-L-homocysteine + H2O ⇌ Adenosine + L-Homocysteine in the cytosol. Adenosylhomocysteinase (EC 3.3.1.1), no gene assigned.
- 5-Methyltetrahydrofolate + L-Homocysteine → H+ + L-Methionine + 5,6,7,8-Tetrahydrofolate in the cytosol. Methionine synthase (EC 2.1.1.13), encoded by WP_007046883.1 or WP_007048183.1.
- ATP + H2O + L-Methionine → S-Adenosyl-L-methionine + Phosphate + Diphosphate in the cytosol. Methionine adenosyltransferase (EC 2.5.1.6), encoded by WP_007046501.1.
- S-Adenosyl-L-methionine + Cytosine ⇌ S-Adenosyl-L-homocysteine + H+ + 5-Methylcytosine in the cytosol. Cytosine 5 methyltransferase (EC 2.1.1.37), no gene assigned.
- S-Adenosyl-L-homocysteine + H2O → Adenine + S-Ribosyl-L-homocysteine in the cytosol. S-adenosylhomocysteine nucleosidase (EC 3.2.2.9), encoded by WP_007047668.1.
- S-Ribosyl-L-homocysteine → 4,5-dihydroxy-2,3-pentanedione + L-Homocysteine in the cytosol. S-ribosylhomocysteine cleavage enzyme (EC 4.4.1.21), encoded by WP_007046839.1.
- 4,5-dihydroxy-2,3-pentanedione → H2O + 4-hydroxy-5-methyl-3(2H)-furanone in the cytosol. 4,5-dihydroxy-2,3-pentanedione cyclization (spontaneous), spontaneous (no gene).
- 5-Methyltetrahydrofolate + L-Homocysteine → L-Methionine + 5,6,7,8-Tetrahydrofolate in the cytosol. METS (EC 2.1.1.13), encoded by WP_007048183.1.
- L-Homoserine + Succinyl-CoA → CoA + O-Succinyl-L-homoserine in the cytosol. Homoserine O-succinyltransferase (EC 2.3.1.46), encoded by WP_007046970.1.
- L-Cysteine + O-Succinyl-L-homoserine → L-Cystathionine + H+ + Succinate in the cytosol. O-succinylhomoserine lyase (L-cysteine) (EC 2.5.1.48), no gene assigned.
- L-Cystathionine + H2O → L-Homocysteine + Ammonium + Pyruvate in the cytosol. Cystathionine b-lyase (EC 4.4.1.8), encoded by WP_007045639.1.

Genes: WP_007047668.1, WP_007046969.1, WP_007045639.1, WP_007046970.1, WP_007046501.1, WP_007046883.1, WP_007048183.1, WP_007046839.1